Fatty acid biosynthesis in Escherichia coli DEC10B
Subsystem of AGORA2 Escherichia coli DEC10B, a genome-scale metabolic model of Escherichia coli DEC10B, version 2.01. It holds 3 reactions and 2 genes.

1. 3-Hydroxy-OPC4-CoA :NAD+ Oxidoreductase (HOPC4OR)
   3-Hydroxy-OPC4-CoA + NAD+ ⇌ 3-Oxo-OPC4-CoA + H+ + NADH  (cytosol)
   Genes: BE88_RS25100 or BE88_RS17970

2. 3-Hydroxy-OPC6-CoA:NAD+ Oxidoreductase (HOPC6OR)
   3-Hydroxy-OPC6-CoA + NAD+ ⇌ 3-Oxo-OPC6-CoA + H+ + NADH  (cytosol)
   Genes: BE88_RS17970 or BE88_RS25100

3. 3-Hydroxy-OPC8-CoA:NAD+ Oxidoreductase (HOPC8OR)
   3-Hydroxy-OPC8-CoA + NAD+ ⇌ 3-Oxo-OPC8-CoA + H+ + NADH  (cytosol)
   Genes: BE88_RS17970 or BE88_RS25100

Genes: BE88_RS25100, BE88_RS17970